Carbon metabolism - Psychroserpens ponticola
KEGG pathway ppon01200
Organism: Psychroserpens ponticola (Prokaryotes > Bacteria > Bacteroidota > Psychroserpens)
Derived from the reference map by orthology, which does not show that the pathway is active here.
Class: Pathway map

Carbon metabolism is the most basic aspect of life. This map presents an overall view of central carbon metabolism, where the number of carbons is shown for each compound denoted by a circle, excluding a cofactor (CoA, CoM, THF, or THMPT) that is replaced by an asterisk. The map contains carbon utilization pathways of glycolysis (map00010), pentose phosphate pathway (map00030), and citrate cycle (map00020), and six known carbon fixation pathways (map00710 and map00720) as well as some pathways of methane metabolism (map00680). The six carbon fixation pathways are: (1) reductive pentose phosphate cycle (Calvin cycle) in plants and cyanobacteria that perform oxygenic photosynthesis, (2) reductive citrate cycle in photosynthetic green sulfur bacteria and some chemolithoautotrophs, (3) 3-hydroxypropionate bi-cycle in photosynthetic green nonsulfur bacteria, two variants of 4-hydroxybutyrate pathways in Crenarchaeota called (4) hydroxypropionate-hydroxybutyrate cycle and (5) dicarboxylate-hydroxybutyrate cycle, and (6) reductive acetyl-CoA pathway in methanogenic bacteria.

Glycolysis, core module involving three-carbon compounds (module M00002, complete in this genome):
1) Glycerone phosphate <=> D-Glyceraldehyde 3-phosphate. D-Glyceraldehyde 3-phosphate <=> Glycerone phosphate (R01015, EC 5.3.1.1). Catalysed by triosephosphate isomerase (TIM): tpiA (MUN68_002905).
2) D-Glyceraldehyde 3-phosphate <=> 3-Phospho-D-glyceroyl phosphate. D-Glyceraldehyde 3-phosphate + Orthophosphate + NAD+ <=> 3-Phospho-D-glyceroyl phosphate + NADH + H+ (R01061, EC 1.2.1.12, 1.2.1.59). Catalysed by glyceraldehyde 3-phosphate dehydrogenase (phosphorylating): gap (MUN68_001785), MUN68_004855, gap (MUN68_006860); glyceraldehyde-3-phosphate dehydrogenase (NAD(P)+) (phosphorylating): MUN68_014680. Alternatively: D-Glyceraldehyde 3-phosphate + Orthophosphate + NADP+ <=> 3-Phospho-D-glyceroyl phosphate + NADPH + H+ (R01063, EC 1.2.1.59). Catalysed by glyceraldehyde-3-phosphate dehydrogenase (NAD(P)+) (phosphorylating): MUN68_014680.
3) 3-Phospho-D-glyceroyl phosphate <=> 3-Phospho-D-glycerate. ATP + 3-Phospho-D-glycerate <=> ADP + 3-Phospho-D-glyceroyl phosphate (R01512, EC 2.7.2.3). Catalysed by phosphoglycerate kinase: MUN68_016570.
4) 3-Phospho-D-glycerate <=> 2-Phospho-D-glycerate. 2-Phospho-D-glycerate <=> 3-Phospho-D-glycerate (R01518, EC 5.4.2.12). Catalysed by 2,3-bisphosphoglycerate-independent phosphoglycerate mutase: gpmI (MUN68_013435).
5) 2-Phospho-D-glycerate <=> Phosphoenolpyruvate. 2-Phospho-D-glycerate <=> Phosphoenolpyruvate + H2O (R00658, EC 4.2.1.11). Catalysed by enolase 1/2/3: eno (MUN68_002515).
6) Phosphoenolpyruvate => Pyruvate. ATP + Pyruvate <=> ADP + Phosphoenolpyruvate (R00200, EC 2.7.1.40). Catalysed by pyruvate kinase: pyk (MUN68_017360).

Citrate cycle (TCA cycle, Krebs cycle) (module M00009, complete in this genome):
1) Acetyl-CoA + Oxaloacetate <=> Citrate. Citrate + CoA <=> Acetyl-CoA + H2O + Oxaloacetate (R00351, EC 2.3.3.1). Catalysed by citrate synthase: MUN68_002530.
2) Citrate => Isocitrate. Citrate <=> cis-Aconitate + H2O (R01325, EC 4.2.1.3). Catalysed by aconitate hydratase: MUN68_004565. Then: Isocitrate <=> cis-Aconitate + H2O (R01900, EC 4.2.1.3). Catalysed by aconitate hydratase: MUN68_004565. Alternatively: Citrate <=> Isocitrate (R01324, EC 4.2.1.3). Catalysed by aconitate hydratase: MUN68_004565.
3) Isocitrate => 2-Oxoglutarate. Isocitrate + NADP+ <=> Oxalosuccinate + NADPH + H+ (R01899, EC 1.1.1.42). Catalysed by isocitrate dehydrogenase: MUN68_004825. Then: Oxalosuccinate <=> 2-Oxoglutarate + CO2 (R00268, EC 1.1.1.42). Catalysed by isocitrate dehydrogenase: MUN68_004825. Alternatively: Isocitrate + NADP+ <=> 2-Oxoglutarate + CO2 + NADPH + H+ (R00267, EC 1.1.1.42). Catalysed by isocitrate dehydrogenase: MUN68_004825.
4) 2-Oxoglutarate + Enzyme N6-(lipoyl)lysine => [Dihydrolipoyllysine-residue succinyltransferase] S-succinyldihydrolipoyllysine. 2-Oxoglutarate + Thiamin diphosphate <=> 3-Carboxy-1-hydroxypropyl-ThPP + CO2 (R00621, EC 1.2.4.2). Catalysed by 2-oxoglutarate dehydrogenase E1 component: MUN68_000240. Then: 3-Carboxy-1-hydroxypropyl-ThPP + Enzyme N6-(lipoyl)lysine <=> [Dihydrolipoyllysine-residue succinyltransferase] S-succinyldihydrolipoyllysine + Thiamin diphosphate (R03316, EC 1.2.4.2). Catalysed by 2-oxoglutarate dehydrogenase E1 component: MUN68_000240. Alternatively: 2-Oxoglutarate + Enzyme N6-(lipoyl)lysine <=> [Dihydrolipoyllysine-residue succinyltransferase] S-succinyldihydrolipoyllysine + CO2 (R01700, EC 1.2.4.2). Catalysed by 2-oxoglutarate dehydrogenase E1 component: MUN68_000240.
5) [Dihydrolipoyllysine-residue succinyltransferase] S-succinyldihydrolipoyllysine => Succinyl-CoA + Enzyme N6-(dihydrolipoyl)lysine. Succinyl-CoA + Enzyme N6-(dihydrolipoyl)lysine <=> CoA + [Dihydrolipoyllysine-residue succinyltransferase] S-succinyldihydrolipoyllysine (R02570, EC 2.3.1.61). Catalysed by 2-oxoglutarate dehydrogenase E2 component (dihydrolipoamide succinyltransferase): odhB (MUN68_000235), MUN68_001595, MUN68_012830.
6) Enzyme N6-(dihydrolipoyl)lysine => Enzyme N6-(lipoyl)lysine. Enzyme N6-(dihydrolipoyl)lysine + NAD+ <=> Enzyme N6-(lipoyl)lysine + NADH + H+ (R07618, EC 1.8.1.4). Catalysed by dihydrolipoyl dehydrogenase: lpdA (MUN68_005950), lpdA (MUN68_010255).
7) Succinyl-CoA <=> Succinate. ATP + Succinate + CoA <=> ADP + Orthophosphate + Succinyl-CoA (R00405, EC 6.2.1.5). Catalysed by succinyl-CoA synthetase alpha subunit: sucD (MUN68_006410); succinyl-CoA synthetase beta subunit: sucC (MUN68_004385).
8) Succinate <=> Fumarate. Quinone + Succinate <=> Hydroquinone + Fumarate (R02164, EC 1.3.5.1). Catalysed by succinate dehydrogenase flavoprotein subunit: MUN68_017425; succinate dehydrogenase iron-sulfur subunit: MUN68_017420; succinate dehydrogenase cytochrome b subunit: MUN68_017430.
9) Fumarate <=> (S)-Malate. (S)-Malate <=> Fumarate + H2O (R01082, EC 4.2.1.2). Catalysed by fumarate hydratase, class II: fumC (MUN68_007370).
10) (S)-Malate <=> Oxaloacetate. (S)-Malate + NAD+ <=> Oxaloacetate + NADH + H+ (R00342, EC 1.1.1.37). Catalysed by malate dehydrogenase: MUN68_002750.

Pentose phosphate pathway, non-oxidative phase, fructose-6P => ribose-5P (module M00007, complete in this genome):
1) D-Fructose 6-phosphate + D-Glyceraldehyde 3-phosphate <=> D-Erythrose 4-phosphate + D-Xylulose 5-phosphate (R01067, EC 2.2.1.1). Catalysed by transketolase: MUN68_004640, MUN68_004645.
2) D-Erythrose 4-phosphate + D-Fructose 6-phosphate <=> Sedoheptulose 7-phosphate + D-Glyceraldehyde 3-phosphate. Sedoheptulose 7-phosphate + D-Glyceraldehyde 3-phosphate <=> D-Erythrose 4-phosphate + D-Fructose 6-phosphate (R08575, EC 2.2.1.2). Catalysed by transaldolase: fsa (MUN68_010330).
3) Sedoheptulose 7-phosphate + D-Glyceraldehyde 3-phosphate <=> D-Ribose 5-phosphate + D-Xylulose 5-phosphate (R01641, EC 2.2.1.1). Catalysed by transketolase: MUN68_004640, MUN68_004645.
4) D-Xylulose 5-phosphate <=> D-Ribulose 5-phosphate. D-Ribulose 5-phosphate <=> D-Xylulose 5-phosphate (R01529, EC 5.1.3.1). Catalysed by ribulose-phosphate 3-epimerase: rpe (MUN68_013730).
5) D-Ribulose 5-phosphate <=> D-Ribose 5-phosphate. D-Ribose 5-phosphate <=> D-Ribulose 5-phosphate (R01056, EC 5.3.1.6). Catalysed by ribose 5-phosphate isomerase B: rpiB (MUN68_016695).

Glycine cleavage system (module M00621, complete in this genome):
1) Glycine + Lipoylprotein <=> [Protein]-S8-aminomethyldihydrolipoyllysine + CO2 (R03425, EC 1.4.4.2). Catalysed by glycine cleavage system P protein (glycine dehydrogenase): gcvP (MUN68_013060).
2) [Protein]-S8-aminomethyldihydrolipoyllysine + Tetrahydrofolate <=> Dihydrolipoylprotein + 5,10-Methylenetetrahydrofolate + Ammonia (R04125, EC 2.1.2.10). Catalysed by glycine cleavage system T protein (aminomethyltransferase): gcvT (MUN68_005780).
3) Dihydrolipoylprotein => Lipoylprotein. Dihydrolipoylprotein + NAD+ <=> Lipoylprotein + NADH + H+ (R03815, EC 1.8.1.4). Catalysed by dihydrolipoyl dehydrogenase: lpdA.
4) From the substrate of step 2: Glycine + Tetrahydrofolate => Ammonia + 5,10-Methylenetetrahydrofolate. Glycine + Tetrahydrofolate + NAD+ <=> 5,10-Methylenetetrahydrofolate + Ammonia + CO2 + NADH + H+ (R01221, EC 1.4.1.27). Catalysed by glycine cleavage system P protein (glycine dehydrogenase): gcvP; dihydrolipoyl dehydrogenase: lpdA; glycine cleavage system T protein (aminomethyltransferase): gcvT; glycine cleavage system H protein: gcvH (MUN68_000795).

Serine biosynthesis, glycerate-3P => serine (module M00020, complete in this genome):
1) 3-Phospho-D-glycerate => 3-Phosphonooxypyruvate. 3-Phospho-D-glycerate + NAD+ <=> 3-Phosphonooxypyruvate + NADH + H+ (R01513, EC 1.1.1.95). Catalysed by D-3-phosphoglycerate dehydrogenase / 2-oxoglutarate reductase: MUN68_000110, MUN68_007245.
2) 3-Phosphonooxypyruvate => O-Phospho-L-serine. O-Phospho-L-serine + 2-Oxoglutarate <=> 3-Phosphonooxypyruvate + L-Glutamate (R04173, EC 2.6.1.52). Catalysed by phosphoserine aminotransferase: serC (MUN68_007240).
3) O-Phospho-L-serine => L-Serine. O-Phospho-L-serine + H2O <=> L-Serine + Orthophosphate (R00582, EC 3.1.3.3). Catalysed by phosphoserine phosphatase: serB (MUN68_012720).

Reductive pentose phosphate cycle (Calvin cycle) (module M00165, partly present):
1) CO2 + D-Ribulose 1,5-bisphosphate => 3-Phospho-D-glycerate. Reaction R00024. No gene is listed for this step.
2) 3-Phospho-D-glycerate <=> 3-Phospho-D-glyceroyl phosphate. Reaction R01512 (MUN68_016570), as in step 3 of module M00002.
3) 3-Phospho-D-glyceroyl phosphate <=> D-Glyceraldehyde 3-phosphate. Reaction R01061 (gap, MUN68_004855, MUN68_014680), as in step 2 of module M00002. Alternatively: Reaction R01063 (MUN68_014680), as in step 2 of module M00002.
4) D-Glyceraldehyde 3-phosphate <=> Glycerone phosphate. Reaction R01015 (tpiA), as in step 1 of module M00002.
5) D-Glyceraldehyde 3-phosphate + Glycerone phosphate <=> D-Fructose 1,6-bisphosphate. D-Fructose 1,6-bisphosphate <=> Glycerone phosphate + D-Glyceraldehyde 3-phosphate (R01068, EC 4.1.2.13). Catalysed by fructose-bisphosphate aldolase, class II: fbaA (MUN68_013670); fructose-bisphosphate aldolase, class I: MUN68_014690.
6) D-Fructose 1,6-bisphosphate => D-Fructose 6-phosphate. D-Fructose 1,6-bisphosphate + H2O <=> D-Fructose 6-phosphate + Orthophosphate (R00762, EC 3.1.3.11). Catalysed by fructose-1,6-bisphosphatase I: fbp (MUN68_000050).
7) D-Fructose 6-phosphate + D-Glyceraldehyde 3-phosphate <=> D-Erythrose 4-phosphate + D-Xylulose 5-phosphate. Reaction R01067 (MUN68_004640, MUN68_004645), as in step 1 of module M00007.
8) D-Erythrose 4-phosphate + Glycerone phosphate => Sedoheptulose 1,7-bisphosphate. Sedoheptulose 1,7-bisphosphate <=> Glycerone phosphate + D-Erythrose 4-phosphate (R01829, EC 4.1.2.13). Catalysed by fructose-bisphosphate aldolase, class II: fbaA; fructose-bisphosphate aldolase, class I: MUN68_014690.
9) From the product of step 7: D-Erythrose 4-phosphate + D-Fructose 6-phosphate <=> Sedoheptulose 7-phosphate + D-Glyceraldehyde 3-phosphate. Reaction R08575 (fsa), as in step 2 of module M00007.
10) From the product of step 8: Sedoheptulose 1,7-bisphosphate => Sedoheptulose 7-phosphate. Reaction R01845. No gene is listed for this step.
11) Sedoheptulose 7-phosphate + D-Glyceraldehyde 3-phosphate <=> D-Ribose 5-phosphate + D-Xylulose 5-phosphate. Reaction R01641 (MUN68_004640, MUN68_004645), as in step 3 of module M00007.
12) D-Ribose 5-phosphate <=> D-Ribulose 5-phosphate. Reaction R01056 (rpiB), as in step 5 of module M00007.
13) From the product of step 11: D-Xylulose 5-phosphate <=> D-Ribulose 5-phosphate. Reaction R01529 (rpe), as in step 4 of module M00007.
14) D-Ribulose 5-phosphate => D-Ribulose 1,5-bisphosphate. Reaction R01523. No gene is listed for this step.

Glycolysis (Embden-Meyerhof pathway), glucose => pyruvate (module M00001, partly present):
1) alpha-D-Glucose => alpha-D-Glucose 6-phosphate. Reaction R01786 or R02189 or R09085. No gene is listed for this step.
2) alpha-D-Glucose 6-phosphate <=> D-Fructose 6-phosphate (R13199, EC 5.3.1.9). Catalysed by glucose-6-phosphate isomerase: pgi (MUN68_015465).
3) D-Fructose 6-phosphate => D-Fructose 1,6-bisphosphate. ATP + D-Fructose 6-phosphate <=> ADP + D-Fructose 1,6-bisphosphate (R00756, EC 2.7.1.11). Catalysed by 6-phosphofructokinase 1: pfkA (MUN68_006865), MUN68_014705.
4) D-Fructose 1,6-bisphosphate <=> Glycerone phosphate + D-Glyceraldehyde 3-phosphate. Reaction R01068 (fbaA, MUN68_014690), as in step 5 of module M00165.
5) Glycerone phosphate <=> D-Glyceraldehyde 3-phosphate. Reaction R01015 (tpiA), as in step 1 of module M00002.
6) D-Glyceraldehyde 3-phosphate <=> 3-Phospho-D-glyceroyl phosphate. Reaction R01061 (gap, MUN68_004855, MUN68_014680), as in step 2 of module M00002. Alternatively: Reaction R01063 (MUN68_014680), as in step 2 of module M00002.
7) 3-Phospho-D-glyceroyl phosphate <=> 3-Phospho-D-glycerate. Reaction R01512 (MUN68_016570), as in step 3 of module M00002.
8) 3-Phospho-D-glycerate <=> 2-Phospho-D-glycerate. Reaction R01518 (gpmI), as in step 4 of module M00002.
9) 2-Phospho-D-glycerate <=> Phosphoenolpyruvate. Reaction R00658 (eno), as in step 5 of module M00002.
10) Phosphoenolpyruvate => Pyruvate. Reaction R00200 (pyk), as in step 6 of module M00002.

Pentose phosphate pathway (Pentose phosphate cycle) (module M00004, partly present):
1) beta-D-Glucose 6-phosphate => D-Glucono-1,5-lactone 6-phosphate. Reaction R02736 or R10907. No gene is listed for this step.
2) D-Glucono-1,5-lactone 6-phosphate => 6-Phospho-D-gluconate. Reaction R02035. No gene is listed for this step.
3) 6-Phospho-D-gluconate => D-Ribulose 5-phosphate. 6-Phospho-D-gluconate + NADP+ <=> D-Ribulose 5-phosphate + CO2 + NADPH + H+ (R01528, EC 1.1.1.44). Catalysed by 6-phosphogluconate dehydrogenase: gndA (MUN68_012570). Alternatively: 6-Phospho-D-gluconate + NAD+ <=> D-Ribulose 5-phosphate + CO2 + NADH + H+ (R10221, EC 1.1.1.343). Catalysed by 6-phosphogluconate dehydrogenase: gndA.
4) D-Ribulose 5-phosphate <=> D-Xylulose 5-phosphate. Reaction R01529 (rpe), as in step 4 of module M00007.
5) From the product of step 3: D-Ribulose 5-phosphate <=> D-Ribose 5-phosphate. Reaction R01056 (rpiB), as in step 5 of module M00007.
6) D-Ribose 5-phosphate + D-Xylulose 5-phosphate <=> Sedoheptulose 7-phosphate + D-Glyceraldehyde 3-phosphate. Reaction R01641 (MUN68_004640, MUN68_004645), as in step 3 of module M00007.
7) Sedoheptulose 7-phosphate + D-Glyceraldehyde 3-phosphate <=> D-Erythrose 4-phosphate + D-Fructose 6-phosphate. Reaction R08575 (fsa), as in step 2 of module M00007.
8) D-Erythrose 4-phosphate + D-Xylulose 5-phosphate <=> D-Fructose 6-phosphate + D-Glyceraldehyde 3-phosphate. Reaction R01067 (MUN68_004640, MUN68_004645), as in step 1 of module M00007.
9) D-Fructose 6-phosphate <=> alpha-D-Glucose 6-phosphate. Reaction R13199 (pgi), as in step 2 of module M00001.
10) alpha-D-Glucose 6-phosphate <=> beta-D-Glucose 6-phosphate (R02739, EC 5.3.1.9). Catalysed by glucose-6-phosphate isomerase: pgi.

Semi-phosphorylative Entner-Doudoroff pathway, gluconate => glycerate-3P (module M00308, partly present):
1) D-Gluconic acid => 2-Dehydro-3-deoxy-D-gluconate. Reaction R01538. No gene is listed for this step.
2) 2-Dehydro-3-deoxy-D-gluconate => 2-Dehydro-3-deoxy-6-phospho-D-gluconate. ATP + 2-Dehydro-3-deoxy-D-gluconate <=> ADP + 2-Dehydro-3-deoxy-6-phospho-D-gluconate (R01541, EC 2.7.1.45). Catalysed by 2-dehydro-3-deoxygluconokinase: MUN68_009615, MUN68_012505.
3) 2-Dehydro-3-deoxy-6-phospho-D-gluconate <=> D-Glyceraldehyde 3-phosphate + Pyruvate (R05605, EC 4.1.2.14). Catalysed by 2-dehydro-3-deoxyphosphogluconate aldolase / (4S)-4-hydroxy-2-oxoglutarate aldolase: MUN68_012500.
4) D-Glyceraldehyde 3-phosphate <=> 3-Phospho-D-glyceroyl phosphate. Reaction R01061 (gap, MUN68_004855, MUN68_014680), as in step 2 of module M00002. Alternatively: Reaction R01063 (MUN68_014680), as in step 2 of module M00002.
5) 3-Phospho-D-glyceroyl phosphate <=> 3-Phospho-D-glycerate. Reaction R01512 (MUN68_016570), as in step 3 of module M00002.

Propanoyl-CoA metabolism, propanoyl-CoA => succinyl-CoA (module M00741, partly present):
1) Propanoyl-CoA => (S)-Methylmalonyl-CoA. ATP + Propanoyl-CoA + HCO3- <=> ADP + Orthophosphate + (S)-Methylmalonyl-CoA (R01859, EC 6.4.1.3). Catalysed by propionyl-CoA carboxylase beta subunit: MUN68_010005.
2) (S)-Methylmalonyl-CoA => (R)-Methylmalonyl-CoA. (R)-Methylmalonyl-CoA <=> (S)-Methylmalonyl-CoA (R02765, EC 5.1.99.1). Catalysed by methylmalonyl-CoA/ethylmalonyl-CoA epimerase: mce (MUN68_016820).
3) (R)-Methylmalonyl-CoA <=> Succinyl-CoA (R00833, EC 5.4.99.2). Catalysed by methylmalonyl-CoA mutase: scpA (MUN68_003590), MUN68_003600.

C4-dicarboxylic acid cycle, phosphoenolpyruvate carboxykinase type (module M00170, partly present):
1) Phosphoenolpyruvate => Oxaloacetate. Orthophosphate + Oxaloacetate <=> H2O + Phosphoenolpyruvate + CO2 (R00345, EC 4.1.1.31). Catalysed by phosphoenolpyruvate carboxylase: MUN68_015840.
2) Oxaloacetate <=> L-Aspartate. Reaction R00355. No gene is listed for this step.
3) L-Aspartate <=> Oxaloacetate. Reaction R00355. No gene is listed for this step.
4) Oxaloacetate => Phosphoenolpyruvate. ATP + Oxaloacetate <=> ADP + Phosphoenolpyruvate + CO2 (R00341, EC 4.1.1.49). Catalysed by phosphoenolpyruvate carboxykinase (ATP): pckA (MUN68_004950), pckA (MUN68_015170).

Further reactions:
  Acetyl-CoA => Malonyl-CoA. ATP + Acetyl-CoA + HCO3- <=> ADP + Orthophosphate + Malonyl-CoA (R00742, EC 6.4.1.2). Catalysed by acetyl-CoA carboxylase, biotin carboxylase subunit: accC (MUN68_017050); acetyl-CoA carboxylase carboxyl transferase subunit alpha: MUN68_004665; acetyl-CoA carboxylase carboxyl transferase subunit beta: accD (MUN68_013675); acetyl-CoA carboxylase biotin carboxyl carrier protein: accB (MUN68_017045).
  Crotonoyl-CoA <=> (S)-3-Hydroxybutanoyl-CoA. (S)-3-Hydroxybutanoyl-CoA <=> Crotonoyl-CoA + H2O (R03026, EC 4.2.1.150). Catalysed by short-chain-enoyl-CoA hydratase: MUN68_016070.
  (S)-3-Hydroxybutanoyl-CoA <=> Acetoacetyl-CoA. (S)-3-Hydroxybutanoyl-CoA + NAD+ <=> Acetoacetyl-CoA + NADH + H+ (R01975, EC 1.1.1.35). Catalysed by 3-hydroxyacyl-CoA dehydrogenase: MUN68_011365.
  Acetoacetyl-CoA <=> Acetyl-CoA. 2 Acetyl-CoA <=> CoA + Acetoacetyl-CoA (R00238, EC 2.3.1.9). Catalysed by acetyl-CoA C-acetyltransferase: MUN68_009880.
  (2S)-Ethylmalonyl-CoA <=> (2R)-Ethylmalonyl-CoA (R09979, EC 5.1.99.1). Catalysed by methylmalonyl-CoA/ethylmalonyl-CoA epimerase: mce.
  Pyruvate => Oxaloacetate. ATP + Pyruvate + HCO3- <=> ADP + Orthophosphate + Oxaloacetate (R00344, EC 6.4.1.1). Catalysed by pyruvate carboxylase subunit A: accC (MUN68_010000).
  Glycine => L-Serine. 5,10-Methylenetetrahydrofolate + Glycine + H2O <=> Tetrahydrofolate + L-Serine (R00945, EC 2.1.2.1). Catalysed by glycine hydroxymethyltransferase: MUN68_010370.
  Acetate => Acetyl-CoA. ATP + Acetate + CoA <=> AMP + Diphosphate + Acetyl-CoA (R00235, EC 6.2.1.1). Catalysed by acetyl-CoA synthetase: acs (MUN68_007635).
  10-Formyltetrahydrofolate => 5,10-Methenyltetrahydrofolate. 5,10-Methenyltetrahydrofolate + H2O <=> 10-Formyltetrahydrofolate + H+ (R01655, EC 3.5.4.9). Catalysed by methylenetetrahydrofolate dehydrogenase (NADP+) / methenyltetrahydrofolate cyclohydrolase: MUN68_002670.
  5,10-Methenyltetrahydrofolate => 5,10-Methylenetetrahydrofolate. 5,10-Methylenetetrahydrofolate + NADP+ <=> 5,10-Methenyltetrahydrofolate + NADPH (R01220, EC 1.5.1.5). Catalysed by methylenetetrahydrofolate dehydrogenase (NADP+) / methenyltetrahydrofolate cyclohydrolase: MUN68_002670.
  5,10-Methylenetetrahydrofolate => 5-Methyltetrahydrofolate. 5-Methyltetrahydrofolate + NAD+ <=> 5,10-Methylenetetrahydrofolate + NADH + H+ (R07168, EC 1.5.1.54). Catalysed by methylenetetrahydrofolate reductase (NADH): metF (MUN68_001355).
  3-Oxopropanoate => Acetyl-CoA. 3-Oxopropanoate + CoA + NAD+ <=> Acetyl-CoA + CO2 + NADH + H+ (R00705, EC 1.2.1.18, 1.2.1.27). Catalysed by malonate-semialdehyde dehydrogenase (acetylating) / methylmalonate-semialdehyde dehydrogenase: MUN68_010165.
  3-Oxopropanoate => Acetyl-CoA. 3-Oxopropanoate + CoA + NADP+ <=> Acetyl-CoA + CO2 + NADPH + H+ (R00706, EC 1.2.1.18). Catalysed by malonate-semialdehyde dehydrogenase (acetylating) / methylmalonate-semialdehyde dehydrogenase: MUN68_010165.
  (S)-Malate <=> Pyruvate + CO2. (S)-Malate + NADP+ <=> Pyruvate + CO2 + NADPH + H+ (R00216, EC 1.1.1.40). Catalysed by malate dehydrogenase (oxaloacetate-decarboxylating)(NADP+): MUN68_000780.
  D-Ribose 5-phosphate <=> 5-Phospho-alpha-D-ribose 1-diphosphate. ATP + D-Ribose 5-phosphate <=> AMP + 5-Phospho-alpha-D-ribose 1-diphosphate (R01049, EC 2.7.6.1). Catalysed by ribose-phosphate pyrophosphokinase: MUN68_000180.
  (Z)-But-2-ene-1,2,3-tricarboxylate <=> (2S,3R)-3-Hydroxybutane-1,2,3-tricarboxylate. (2S,3R)-3-Hydroxybutane-1,2,3-tricarboxylate <=> (Z)-But-2-ene-1,2,3-tricarboxylate + H2O (R04425, EC 4.2.1.99). Catalysed by aconitate hydratase A / 2-methylisocitrate dehydratase: MUN68_004565.
  Pyruvate => Acetyl-CoA. Pyruvate + CoA + NAD+ <=> Acetyl-CoA + CO2 + NADH + H+ (R00209, EC 1.2.1.104). Catalysed by pyruvate dehydrogenase E1 component subunit alpha: pdhA (MUN68_013140); pyruvate dehydrogenase E1 component subunit beta: MUN68_001175; dihydrolipoyl dehydrogenase: lpdA; pyruvate dehydrogenase E2 component (dihydrolipoyllysine-residue acetyltransferase): MUN68_013135.
  (S)-3-Hydroxybutanoyl-CoA <=> Acetoacetyl-CoA. (S)-3-Hydroxybutanoyl-CoA + NADP+ <=> Acetoacetyl-CoA + NADPH + H+ (R01976, EC 1.1.1.157). Catalysed by 3-hydroxybutyryl-CoA dehydrogenase: MUN68_001560, MUN68_010495.
  2-Oxoglutarate => Succinyl-CoA. 2-Oxoglutarate + CoA + NAD+ <=> Succinyl-CoA + CO2 + NADH + H+ (R08549, EC 1.2.1.105). Catalysed by 2-oxoglutarate dehydrogenase E1 component: MUN68_000240; dihydrolipoyl dehydrogenase: lpdA; 2-oxoglutarate dehydrogenase E2 component (dihydrolipoamide succinyltransferase): odhB, MUN68_001595, MUN68_012830.
  alpha-D-Glucose 6-phosphate <=> beta-D-Fructose 6-phosphate (R02740, EC 5.3.1.9). Catalysed by glucose-6-phosphate isomerase: pgi.
  L-Serine => Ammonia + Pyruvate. L-Serine <=> Pyruvate + Ammonia (R00220, EC 4.3.1.17, 4.3.1.19). Catalysed by L-serine dehydratase: MUN68_010055; threonine dehydratase: ilvA (MUN68_001305).

Modules complete in this genome:
  Serine biosynthesis, glycerate-3P => serine (M00020)
  Citrate cycle, first carbon oxidation, oxaloacetate => 2-oxoglutarate (M00010)
  Citrate cycle, second carbon oxidation, 2-oxoglutarate => oxaloacetate (M00011)
  Glycolysis, core module involving three-carbon compounds (M00002)
  PRPP biosynthesis, ribose-5P => PRPP (M00005)
  Pentose phosphate pathway, non-oxidative phase, fructose-6P => ribose-5P (M00007)
  Citrate cycle (TCA cycle, Krebs cycle) (M00009)
  Glycine cleavage system (M00621)
  CAM (Crassulacean acid metabolism), dark (M00168)
  Pyruvate oxidation, pyruvate => acetyl-CoA (M00307)
